AGORA2 Escherichia coli KTE38: Drug metabolism (part 1 of 2)
Organism: Escherichia coli KTE38
181 reactions and 3 genes.

reaction | equation | compartment | EC | gene rule | PMID
1HIBUP_S_GLCAASE: 1-hydroxy S-ibuprofen beta-glucuronidase | 1-hydroxy S-ibuprofen-glucuronide + H2O => 1-hydroxy S-ibuprofen + D-glucuronate + H+ | cytosol | - | 1169355.3.1652_56.peg or 1169355.3.1653_56.peg | -
1HMDGLUC_GLCAASE: 1-OH-midazolam-glucuronide beta-glucuronidase | 1-OH-midazolam-glucuronide + H2O => 1-OH-midazolam + D-glucuronate | cytosol | - | 1169355.3.1652_56.peg or 1169355.3.1653_56.peg | -
2HATVACIDGLUC_GLCAASE: 2-hydroxy-atorvastatin-acyl-glucuronide beta-glucuronidase | 2-hydroxy-atorvastatin-acyl-glucuronide + H2O => 2-hydroxy-atorvastatin-acid / ortho-hydroxy-atorvastatin acid + D-glucuronate + H+ | cytosol | - | 1169355.3.1652_56.peg or 1169355.3.1653_56.peg | -
2HATVLACGLUC_GLCAASE: 2-hydroxy-atorvastatin-lactone-glucuronide beta-glucuronidase | 2-hydroxy-atorvastatin-lactone-glucuronide + H2O => 2-hydroxy-atorvastatin-lactone / ortho-hydroxy-atorvastatin lactone + D-glucuronate | cytosol | - | 1169355.3.1652_56.peg or 1169355.3.1653_56.peg | -
2HIBUP_S_GLCAASE: 2-hydroxy-S-ibuprofen beta-glucuronidase | 2-hydroxy S-ibuprofen-glucuronide + H2O => 2-hydroxy-S-ibuprofen + D-glucuronate + H+ | cytosol | - | 1169355.3.1652_56.peg or 1169355.3.1653_56.peg | -
2OH_CBZ_GLC_GLCAASE: 2-Hydroxy Carbamazepine Glucuronide beta-glucuronidase | 2-Hydroxy Carbamazepine Glucuronide + H2O => 2-Hydroxycarbamazepine + D-glucuronate | cytosol | - | 1169355.3.1652_56.peg or 1169355.3.1653_56.peg | -
2OH_MTZ_GLC_GLCAASE: 2-Hydroxymetronidazole Glucuronide beta-glucuronidase | 2-Hydroxymetronidazole Glucuronide + H2O => 2-Hydroxymetronidazole + D-glucuronate | cytosol | - | 1169355.3.1652_56.peg or 1169355.3.1653_56.peg | -
3HIBUP_S_GLCAASE: 3-hydroxy S-ibuprofen beta-glucuronidase | 3-hydroxy S-ibuprofen-glucuronide + H2O => 3-hydroxy S-ibuprofen + D-glucuronate + H+ | cytosol | - | 1169355.3.1652_56.peg or 1169355.3.1653_56.peg | -
3OH_CBZ_GLC_GLCAASE: 3-Hydroxy Carbamazepine Glucuronide beta-glucuronidase | 3-Hydroxy Carbamazepine Glucuronide + H2O => 3-Hydroxycarbamazepine + D-glucuronate | cytosol | - | 1169355.3.1652_56.peg or 1169355.3.1653_56.peg | -
3OH_DLOR_GLC_GLCAASE: 3-Hydroxydesloratadine Glucuronide beta-glucuronidase | 3-Hydroxydesloratadine Glucuronide + H2O => 3-Hydroxydesloratadine + D-glucuronate | cytosol | - | 1169355.3.1652_56.peg or 1169355.3.1653_56.peg | -
3OH_MDEA_GLC_GLCAASE: 3-Hydroxy N-Desethylamiodarone Glucuronide (3-Hydroxy_MDEA_Glc) (M15) beta-glucuronidase | 3-Hydroxy N-Desethylamiodarone Glucuronide (3-Hydroxy_MDEA_Glc) (M15) + H2O => 3-Hydroxy N-Desethylamiodarone (3-Hydroxy_MDEA) (M8) + D-glucuronate | cytosol | - | 1169355.3.1652_56.peg or 1169355.3.1653_56.peg | -
3OH_MXN_GLC_GLCAASE: 3-Hydroxymorphinan O-Glucuronide beta-glucuronidase | 3-Hydroxymorphinan O-Glucuronide + H2O => 3-Hydroxymorphinan + D-glucuronate | cytosol | - | 1169355.3.1652_56.peg or 1169355.3.1653_56.peg | -
4DH_TPNO_1GLC_GLCAASE: 4-Dehydroxytempol 1-O-Glucuronide beta-glucuronidase | 4-Dehydroxytempol 1-O-Glucuronide + H2O => 4-Dehydroxytempol + D-glucuronate + H+ | cytosol | - | 1169355.3.1652_56.peg or 1169355.3.1653_56.peg | -
4HMDGLUC_GLCAASE: 4-OH-midazolam-glucuronide beta-glucuronidase | 4-OH-midazolam-glucuronide + H2O => 4-OH-midazolam + D-glucuronate | cytosol | - | 1169355.3.1652_56.peg or 1169355.3.1653_56.peg | -
4OH_DCF_GLC_GLCAASE: 4-Hydroxydiclofenac Glucuronide beta-glucuronidase | 4-Hydroxydiclofenac Glucuronide + H2O => 4-Hydroxydiclofenac + D-glucuronate + H+ | cytosol | - | 1169355.3.1652_56.peg or 1169355.3.1653_56.peg | -
4OH_KP_GLC_GLCAASE: 4-Hydroxybenzyl Ketoprofen Glucuronide beta-glucuronidase | 4-Hydroxybenzyl Ketoprofen Glucuronide + H2O => 4-Hydroxybenzyl Ketoprofen + D-glucuronate + H+ | cytosol | - | 1169355.3.1652_56.peg or 1169355.3.1653_56.peg | -
4OH_LEVOLE_GLC_GLCAASE: 4-Hydroxy Levamisole Glucuronide beta-glucuronidase | 4-Hydroxy Levamisole Glucuronide + H2O => 4-Hydroxy Levamisole (M1) + D-glucuronate | cytosol | - | 1169355.3.1652_56.peg or 1169355.3.1653_56.peg | -
4OH_METH_GLC_GLCAASE: 4-Hydroxymethamphetamine Glucuronide beta-glucuronidase | 4-Hydroxymethamphetamine Glucuronide + H2O => 4-Hydroxymethamphetamine + D-glucuronate + H+ | cytosol | - | 1169355.3.1652_56.peg or 1169355.3.1653_56.peg | -
4OH_PROPL_GLC_GLCAASE: 4-Hydroxypropranolol Glucuronide beta-glucuronidase | 4-Hydroxypropranolol Glucuronide + H2O => 4-Hydroxypropanolol + D-glucuronate | cytosol | - | 1169355.3.1652_56.peg or 1169355.3.1653_56.peg | -
4OH_TRZ_GLC_GLCAASE: 4-Hydroxy Triazolam Glucuronide beta-glucuronidase | 4-Hydroxy Triazolam Glucuronide + H2O => 4-Hydroxytriazolam + D-glucuronate | cytosol | - | 1169355.3.1652_56.peg or 1169355.3.1653_56.peg | -
4OH_VCZ_GLC_GLCAASE: 4-Hydroxyvoriconazole Glucuronide beta-glucuronidase | 4-Hydroxyvoriconazole Glucuronide + H2O => 4-Hydroxyvoriconazole + D-glucuronate + H+ | cytosol | - | 1169355.3.1652_56.peg or 1169355.3.1653_56.peg | -
56DFURADH: Dihydrouracil Dehydrogenase (NADP) (5,6-dihydro-fluorouracil) | 5,6-Dihydro-5-fluorouracil + NADP+ <=> 5-Fluorouracil + H+ + NADPH | cytosol | - | 1169355.3.2810_36.peg | -
5OHFVSGLU_GLCAASE: 5-hydroxy-fluvastatin-glucuronide beta-glucuronidase | 5-hydroxy-fluvastatin-glucuronide + H2O => 5-hydroxy-fluvastatin + D-glucuronate | cytosol | - | 1169355.3.1652_56.peg or 1169355.3.1653_56.peg | -
5OH_SULFP_GLC_GLCAASE: 5-Hydroxy-Sulfapyridine-O-Glucuronide beta-glucuronidase | 5-Hydroxy-Sulfapyridine-O-Glucuronide + H2O => 5-Hydroxy-Sulfapyridine + D-glucuronate + H+ | cytosol | - | 1169355.3.1652_56.peg or 1169355.3.1653_56.peg | -
6BHGLZGLC_GLCAASE: 6-beta-OH-gliclazide-glucuronide beta-glucuronidase | 6-beta-OH-gliclazide-glucuronide + H2O => 6-beta-OH-gliclazide + D-glucuronate | cytosol | - | 1169355.3.1652_56.peg or 1169355.3.1653_56.peg | -
6OHFVSGLU_GLCAASE: 6-hydroxy-fluvastatin-glucuronide beta-glucuronidase | 6-hydroxy-fluvastatin-glucuronide + H2O => 6-hydroxy-fluvastatin + D-glucuronate | cytosol | - | 1169355.3.1652_56.peg or 1169355.3.1653_56.peg | -
7BHGLZ_GLCAASE: 7-beta-OH-gliclazide beta-glucuronidase | 7-beta-OH-gliclazide-glucuronide + H2O => 7-beta-OH-gliclazide + D-glucuronate | cytosol | - | 1169355.3.1652_56.peg or 1169355.3.1653_56.peg | -
7OH_EFV_GLC_GLCAASE: 7-hydroxy-Efavirenz Glucuronide beta-glucuronidase | 7-hydroxy-Efavirenz Glucuronide + H2O => 7-hydroxy-Efavirenz + D-glucuronate + H+ | cytosol | - | 1169355.3.1652_56.peg or 1169355.3.1653_56.peg | -
814DIOH_EFV_GLC_GLCAASE: 8 14-Dihydroxyefavirenz Glucuronide beta-glucuronidase | 8,14-Dihydroxyefavirenz Glucuronide + H2O => 8,14-Dihydroxyefavirenz + D-glucuronate + H+ | cytosol | - | 1169355.3.1652_56.peg or 1169355.3.1653_56.peg | -
8OH_EFV_GLC_GLCAASE: 8-hydroxy-Efavirenz Glucuronide beta-glucuronidase | 8-hydroxy-Efavirenz Glucuronide + H2O => 8-hydroxy-Efavirenz + D-glucuronate + H+ | cytosol | - | 1169355.3.1652_56.peg or 1169355.3.1653_56.peg | -
ACMPGLU_GLCAASE: Acetaminophen glucuronide beta-glucuronidase | Acetaminophen glucuronide + H2O => acetaminophen/ paracetamol + D-glucuronate | cytosol | - | 1169355.3.1652_56.peg or 1169355.3.1653_56.peg | -
ACMP_GLC_GLCAASE: Acetaminophen Glucuronide beta-glucuronidase | Acetaminophen Glucuronide + H2O => acetaminophen/ paracetamol + D-glucuronate | cytosol | - | 1169355.3.1652_56.peg or 1169355.3.1653_56.peg | -
AC_AMN_B_GLY_GLC_GLCAASE: Acetyl 4-Aminobenzoylglycine Glucuronide beta-glucuronidase | Acetyl 4-Aminobenzoylglycine Glucuronide + H2O => Acetyl 4-Aminobenzoylglycine + D-glucuronate | cytosol | - | 1169355.3.1652_56.peg or 1169355.3.1653_56.peg | -
ALKP_R788epp: Glycerone Phosphate Phosphohydrolase (Fostamatinib), periplasmatic | O2 [periplasm] + R788 (Fostamatinib) [periplasm] => CO2 [periplasm] + H+ [cytosol] + phosphate [cytosol] + R406 [periplasm] | several | - | - | -
ALPZ_4OH_GLC_GLCAASE: 4-Hydroxyalprazolam Glucuronide beta-glucuronidase | 4-Hydroxyalprazolam Glucuronide + H2O => 4-Hydroxyalprazolam + D-glucuronate | cytosol | - | 1169355.3.1652_56.peg or 1169355.3.1653_56.peg | -
ALPZ_AOH_GLC_GLCAASE: Alpha-Hydroxyalprazolam Glucuronide beta-glucuronidase | Alpha-Hydroxyalprazolam Glucuronide + H2O => Alpha-Hydroxyalprazolam + D-glucuronate | cytosol | - | 1169355.3.1652_56.peg or 1169355.3.1653_56.peg | -
AM14_GLC_GLCAASE: Desmethylalfentanil Glucuronide (AM14 Glucuronide) beta-glucuronidase | Desmethylalfentanil Glucuronide (AM14 Glucuronide) + H2O => Desmethylalfentanil (AM14) + D-glucuronate + H+ | cytosol | - | 1169355.3.1652_56.peg or 1169355.3.1653_56.peg | -
AM1CGLC_GLCAASE: AM1c-glucuronide (cyclosporine) beta-glucuronidase | AM1c-glucuronide (cyclosporine) + H2O => AM1c (cyclosporine) + D-glucuronate | cytosol | - | 1169355.3.1652_56.peg or 1169355.3.1653_56.peg | -
AM5_GLC_GLCAASE: N-(4-Hydroxyphenyl)Propanamide Glucuronide (AM5 Glucuronide) beta-glucuronidase | N-(4-Hydroxyphenyl)Propanamide Glucuronide (AM5 Glucuronide) + H2O => N-(4-Hydroxyphenyl)Propanamide (AM5) + D-glucuronate + H+ | cytosol | - | 1169355.3.1652_56.peg or 1169355.3.1653_56.peg | -
AM6_GLC_GLCAASE: Desmethylnoralfentanil Glucuronide (AM6 Glucuronide) beta-glucuronidase | Desmethylnoralfentanil Glucuronide (AM6 Glucuronide) + H2O => Desmethylnoralfentanil (AM6) + D-glucuronate + H+ | cytosol | - | 1169355.3.1652_56.peg or 1169355.3.1653_56.peg | -
AMIO_C_GLC_GLCAASE: Carboxylamiodarone Glucuronide (M19) beta-glucuronidase | Carboxylamiodarone Glucuronide (M19) + H2O => Carboxylamiodarone (M12) + D-glucuronate + H+ | cytosol | - | 1169355.3.1652_56.peg or 1169355.3.1653_56.peg | -
AMIO_GLC_GLCAASE: Amiodarone Glucuronide (M16) beta-glucuronidase | Amiodarone Glucuronide (M16) + H2O => Amiodarone + D-glucuronate + H+ | cytosol | - | 1169355.3.1652_56.peg or 1169355.3.1653_56.peg | -
AMNTD_M6_GLC_GLCAASE: Amantadine M6 Glucuronide beta-glucuronidase | Amantadine M6 Glucuronide + H2O => Oxidation Product Of M3 M6 + D-glucuronate | cytosol | - | 1169355.3.1652_56.peg or 1169355.3.1653_56.peg | -
AMN_B_GLY_GLC_GLCAASE: 4-Aminobenzoylglycine Glucuronide beta-glucuronidase | 4-Aminobenzoylglycine Glucuronide + H2O => 4-Aminobenzoylglycine + D-glucuronate | cytosol | - | 1169355.3.1652_56.peg or 1169355.3.1653_56.peg | -
ATVACYLGLUC_GLCAASE: atorvastatin-acyl-glucuronide / G2 beta-glucuronidase | atorvastatin-acyl-glucuronide / G2 => atorvastatin-lactone + D-glucuronate | cytosol | - | 1169355.3.1652_56.peg or 1169355.3.1653_56.peg | -
ATVETHGLUC_GLCAASE: atorvastatin-ether-glucuronide -G1 beta-glucuronidase | atorvastatin-ether-glucuronide -G1 + 2 H2O => atorvastatin-acid + 2 D-glucuronate | cytosol | - | 1169355.3.1652_56.peg or 1169355.3.1653_56.peg | -
ATVLACGLUC_GLCAASE: atorvastatin-lactone-ether-glucuronide / G3 beta-glucuronidase | atorvastatin-lactone-ether-glucuronide / G3 + H2O => atorvastatin-lactone + D-glucuronate | cytosol | - | 1169355.3.1652_56.peg or 1169355.3.1653_56.peg | -
BHPM_GLC_GLCAASE: Bis-(P-Hydroxy-Phenyl)-Pyridyl-2-Methane Glucuronide beta-glucuronidase | Bis-(P-Hydroxy-Phenyl)-Pyridyl-2-Methane Glucuronide + H2O => (Bis-(P-Hydroxyphenyl)-Pyridyl-2-Methane + D-glucuronate + H+ | cytosol | - | 1169355.3.1652_56.peg or 1169355.3.1653_56.peg | -
BILR_M10_GLCAASE: BILR M10 beta-glucuronidase | BILR M10 + H2O => BILR 355 + D-glucuronate + H+ | cytosol | - | 1169355.3.1652_56.peg or 1169355.3.1653_56.peg | -
BILR_M12_GLCAASE: BILR M12 beta-glucuronidase | BILR M12 + H2O => BILR M7 + D-glucuronate + H+ | cytosol | - | 1169355.3.1652_56.peg or 1169355.3.1653_56.peg | -
BILR_M15_GLCAASE: BILR M15 beta-glucuronidase | BILR M15 + H2O => BILR M14 + D-glucuronate + H+ | cytosol | - | 1169355.3.1652_56.peg or 1169355.3.1653_56.peg | -
BILR_M16_GLCAASE: BILR M16 beta-glucuronidase | BILR M16 + H2O => BILR 355 + D-glucuronate + H+ | cytosol | - | 1169355.3.1652_56.peg or 1169355.3.1653_56.peg | -
BSN_GLC_GLCAASE: Bosentan Glucuronide beta-glucuronidase | Bosentan Glucuronide + H2O => Bosentan + D-glucuronate + H+ | cytosol | - | 1169355.3.1652_56.peg or 1169355.3.1653_56.peg | -
BZ_GLC_GLCAASE: Benzoic Acid Glucuronide beta-glucuronidase | Benzoic Acid Glucuronide + H2O => benzoate + D-glucuronate + H+ | cytosol | - | 1169355.3.1652_56.peg or 1169355.3.1653_56.peg | -
CAP_NRepp: Chloramphenicol Microbiota nitroreduction, periplasmatic | Chloramphenicol [periplasm] + H+ [cytosol] + NADPH [cytosol] <=> H2O [cytosol] + NADP+ [cytosol] + Nitrosochloramphenicol [periplasm] | several | - | - | -
CARIBUP_S_GLCAASE: S-carboxy ibuprofen beta-glucuronidase | S-carboxy ibuprofen glucuronide + H2O => S-carboxy ibuprofen + D-glucuronate + H+ | cytosol | - | 1169355.3.1652_56.peg or 1169355.3.1653_56.peg | -
CBZ_GLC_GLCAASE: Carbamazepine Glucuronide beta-glucuronidase | Carbamazepine Glucuronide + H2O => Carbamazepine + D-glucuronate | cytosol | - | 1169355.3.1652_56.peg or 1169355.3.1653_56.peg | -
CCOuqpp: Cytochrome Cbb3 oxidase (Ubiquinol), periplasmatic | 4 H+ [cytosol] + 0.5 O2 [cytosol] + Ubiquinol-8 [cytosol] => H2O [cytosol] + 4 H+ [periplasm] + Ubiquinone-8 [cytosol] | several | - | - | -
CD6168_GLC_GLCAASE: CD6168 Glucuronide beta-glucuronidase | CD6168 Glucuronide + H2O => CD6168 + D-glucuronate + 2 H+ | cytosol | - | 1169355.3.1652_56.peg or 1169355.3.1653_56.peg | -
CHLPHNCL_GLC_GLCAASE: Chloramphenicol 3-Glucuronide beta-glucuronidase | Chloramphenicol 3-Glucuronide + H2O => Chloramphenicol + D-glucuronate | cytosol | - | 1169355.3.1652_56.peg or 1169355.3.1653_56.peg | -
CLCXB_C_GLC_GLCAASE: Carboxycelecoxib Glucuronide beta-glucuronidase | Carboxycelecoxib Glucuronide + H2O => Carboxycelecoxib + D-glucuronate + H+ | cytosol | - | 1169355.3.1652_56.peg or 1169355.3.1653_56.peg | -
CLCXB_GLC_GLCAASE: Celecoxib Glucuronide beta-glucuronidase | Celecoxib Glucuronide + H2O => Celecoxib + D-glucuronate | cytosol | - | 1169355.3.1652_56.peg or 1169355.3.1653_56.peg | -
CLOBI_GLC_GLCAASE: Clopidogrel Acyl-Beta-D-Glucuronide beta-glucuronidase | Clopidogrel Acyl-Beta-D-Glucuronide + H2O => Clopidogrel Carboxylic Acid + D-glucuronate | cytosol | - | 1169355.3.1652_56.peg or 1169355.3.1653_56.peg | -
CVM1GLUC_GLCAASE: cerivastatin-M1-glucuronide beta-glucuronidase | cerivastatin-M1-glucuronide + H2O => cerivastatin-M1 + D-glucuronate | cytosol | - | 1169355.3.1652_56.peg or 1169355.3.1653_56.peg | -
CVM23GLUC_GLCAASE: cerivastatin-M23-glucuronide beta-glucuronidase | cerivastatin-M23-glucuronide + H2O => cerivastatin-M23 + D-glucuronate | cytosol | - | 1169355.3.1652_56.peg or 1169355.3.1653_56.peg | -
CZP_NRepp: Clonazepam Microbiota nitroreduction, periplasmatic | Clonazepam [periplasm] + 3 H+ [cytosol] + 3 NADPH [cytosol] <=> 7-Aminoclonazepam [periplasm] + 2 H2O [cytosol] + 3 NADP+ [cytosol] | several | - | - | -
DAA_GLC_GLCAASE: Deaminated Amiodarone Glucuronide (M14) beta-glucuronidase | Deaminated Amiodarone Glucuronide (M14) + H2O => Deaminated Amiodarone (M5) + D-glucuronate | cytosol | - | 1169355.3.1652_56.peg or 1169355.3.1653_56.peg | -
DCF_GLC_GLCAASE: Diclofenac Acyl Glucuronide beta-glucuronidase | Diclofenac Acyl Glucuronide + H2O => Diclofenac + D-glucuronate + H+ | cytosol | - | 1169355.3.1652_56.peg or 1169355.3.1653_56.peg | -
DDEA_GLC_GLCAASE: Di-N-Desethylamiodarone Glucuronide Conjugate (DDEA_Glc) beta-glucuronidase | Di-N-Desethylamiodarone Glucuronide Conjugate (DDEA_Glc) + H2O => Di-N-Desethylamiodarone (DDEA) + D-glucuronate | cytosol | - | 1169355.3.1652_56.peg or 1169355.3.1653_56.peg | -
DES_ASTZL_GLC_GLCAASE: Desmethylastemozole Glucuronide beta-glucuronidase | Desmethylastemozole Glucuronide + H2O => Desmethylastemizole + D-glucuronate | cytosol | - | 1169355.3.1652_56.peg or 1169355.3.1653_56.peg | -
DIGOXIN_GLC_GLCAASE: Digoxin 16-Glucuronide beta-glucuronidase | Digoxin 16-Glucuronide + H2O => Digoxin + D-glucuronate + H+ | cytosol | - | 1169355.3.1652_56.peg or 1169355.3.1653_56.peg | -
DLB_GLC_GLCAASE: Deleobuvir Glucuronide beta-glucuronidase | Deleobuvir Glucuronide + H2O => Deleobuvir + D-glucuronate + 2 H+ | cytosol | - | 1169355.3.1652_56.peg or 1169355.3.1653_56.peg | -
DNPZ_M11_GLCAASE: Donepezil Metabolite M11 beta-glucuronidase | Donepezil Metabolite M11 + H2O => 6-O-Desmethyldonepezil + D-glucuronate | cytosol | - | 1169355.3.1652_56.peg or 1169355.3.1653_56.peg | -
DNPZ_M12_GLCAASE: Donepezil Metabolite M12 beta-glucuronidase | Donepezil Metabolite M12 + H2O => 5-O-Desmethyl Donepezil + D-glucuronate | cytosol | - | 1169355.3.1652_56.peg or 1169355.3.1653_56.peg | -
DNPZ_M13_GLCAASE: Donepezil Metabolite M13 beta-glucuronidase | Donepezil Metabolite M13 + H2O => Donepezil Metabolite M9 + D-glucuronate | cytosol | - | 1169355.3.1652_56.peg or 1169355.3.1653_56.peg | -
DNPZ_M14_GLCAASE: Donepezil Metabolite M14 beta-glucuronidase | Donepezil Metabolite M14 + H2O => Donepezil Metabolite M9 + D-glucuronate | cytosol | - | 1169355.3.1652_56.peg or 1169355.3.1653_56.peg | -
DOH_ETR_GLC_GLCAASE: Etravarine Dihydroxylated Glucuronide beta-glucuronidase | Etravarine Dihydroxylated Glucuronide + H2O => Etravarine Dihydroxylated (M4, M5, M6) + D-glucuronate + H+ | cytosol | - | 1169355.3.1652_56.peg or 1169355.3.1653_56.peg | -
DOH_VCZ_GLC_GLCAASE: Dihydroxyvoriconazole Glucuronide beta-glucuronidase | Dihydroxyvoriconazole Glucuronide + H2O => Dihydroxyvoriconazole + D-glucuronate + H+ | cytosol | - | 1169355.3.1652_56.peg or 1169355.3.1653_56.peg | -
DXO_GLC_GLCAASE: Dextrorphan O-Glucuronide beta-glucuronidase | Dextrorphan O-Glucuronide + H2O => Dextrorphan + D-glucuronate + H+ | cytosol | - | 1169355.3.1652_56.peg or 1169355.3.1653_56.peg | -
EFV_GLC_GLCAASE: Efavirenz Glucuronide beta-glucuronidase | Efavirenz Glucuronide + H2O => Efavirenz + D-glucuronate + H+ | cytosol | - | 1169355.3.1652_56.peg or 1169355.3.1653_56.peg | -
ELTR_GLC_GLCAASE: Eltrombopag Glucuronide (M2) beta-glucuronidase | Eltrombopag Glucuronide (M2) + H2O => Eltrombopag + D-glucuronate + H+ | cytosol | - | 1169355.3.1652_56.peg or 1169355.3.1653_56.peg | -
ELTR_M4_GLCAASE: Eltrombopag M4 (Glucuronide Conjugate) beta-glucuronidase | Eltrombopag M4 (Glucuronide Conjugate) + H2O => D-glucuronate + H+ + Sb_Y (Intermediate Of M4) | cytosol | - | 1169355.3.1652_56.peg or 1169355.3.1653_56.peg | -
ESTRADIOLGLC_GLCAASE: Estradiol-17-glucuronide beta-glucuronidase | 17beta-estradiol 3-glucosiduronic acid + H2O => Estradiol c + D-glucuronate + H+ | cytosol | - | 1169355.3.1652_56.peg or 1169355.3.1653_56.peg | -
ESTRIOLGLC_GLCAASE: Estriol-16-glucuronide beta-glucuronidase | 16-Glucuronide-estriol + H2O => Estriol c + D-glucuronate + H+ | cytosol | - | 1169355.3.1652_56.peg or 1169355.3.1653_56.peg | -
ESTRONEGLC_GLCAASE: Estrone-3-glucuronide beta-glucuronidase | estrone 3-glucosiduronic acid + H2O => Estrone cytosol + D-glucuronate + H+ | cytosol | - | 1169355.3.1652_56.peg or 1169355.3.1653_56.peg | -
EZTMB_GLC_GLCAASE: Ezetimibe Glucuronide beta-glucuronidase | Ezetimibe Glucuronide + H2O => Ezetimibe + D-glucuronate | cytosol | - | 1169355.3.1652_56.peg or 1169355.3.1653_56.peg | -
FVSGLUC_GLCAASE: fluvstatin-glucuronide beta-glucuronidase | fluvstatin-glucuronide + H2O => fluvastatin + D-glucuronate | cytosol | - | 1169355.3.1652_56.peg or 1169355.3.1653_56.peg | -
FVSTETGLU_GLCAASE: des-isopropyl-dihydro-fluvastatin-tetranor-glucuronide beta-glucuronidase | des-isopropyl-dihydro-fluvastatin-tetranor-glucuronide + H2O => des-isopropyl-dihydro-fluvastatin-tetranor + D-glucuronate | cytosol | - | 1169355.3.1652_56.peg or 1169355.3.1653_56.peg | -
GLTMN_GLC_GLCAASE: Galantamine Glucuronide beta-glucuronidase | Galantamine Glucuronide + H2O => D-glucuronate + Galantamine | cytosol | - | 1169355.3.1652_56.peg or 1169355.3.1653_56.peg | -
GMFL_GLC_GLCAASE: Gemfibrozil 1-O-Beta-Glucuronide beta-glucuronidase | Gemfibrozil 1-O-Beta-Glucuronide + H2O => D-glucuronate + Gemfibrozil + H+ | cytosol | - | 1169355.3.1652_56.peg or 1169355.3.1653_56.peg | -
GMFL_MIII_GLC_GLCAASE: M3 Glucuronide beta-glucuronidase | M3 Glucuronide + H2O => D-glucuronate + Gemfibrozil M3 (Benzoic Acid Metabolite) + H+ | cytosol | - | 1169355.3.1652_56.peg or 1169355.3.1653_56.peg | -